Thiamine metabolism in Prevotella oris C735
Subsystem of AGORA2 Prevotella oris C735, a genome-scale metabolic model of Prevotella oris C735, version 2.01. It holds 4 reactions and 3 genes.
Reactions are grouped by the subsystem they have in other AGORA2 strains.

1. hydroxymethylpyrimidine kinase (ATP), EC 2.7.1.49
   4-Amino-5-hydroxymethyl-2-methylpyrimidine + ATP => 4-Amino-2-methyl-5-phosphomethylpyrimidine + ADP + H+  (cytoplasm)
   Genes: HMPREF0665_RS02060

2. phosphomethylpyrimidine kinase, EC 2.7.4.7
   4-Amino-2-methyl-5-phosphomethylpyrimidine + ATP => 2-Methyl-4-amino-5-hydroxymethylpyrimidine diphosphate + ADP  (cytoplasm)
   Genes: HMPREF0665_RS02060

3. Thiamin Pyrophosphokinase (Ec 2.7.6.2)
   ATP + Thiamin => AMP + H+ + Thiamine diphosphate  (cytoplasm)
   Genes: HMPREF0665_RS04965

4. thiamine-phosphate kinase, EC 2.7.4.16
   ATP + Thiamin monophosphate => ADP + Thiamine diphosphate  (cytoplasm)
   Genes: HMPREF0665_RS03035